One subsystem of EMBL GEMs Campylobacter lari RM2100 RM2100 ATCC BAA 1060D, a genome-scale metabolic model of Campylobacter lari RM2100 RM2100 ATCC BAA 1060D: 79 reactions and 62 genes.
The model file names no subsystems; reactions are grouped by the subsystem or pathway that their identifiers have in BiGG, VMH, KEGG or MetaCyc, so a group may be only a fragment of its pathway.

1. 4-aminobenzoate synthase, EC 4.1.3.38
   4-amino-4-deoxychorismate → 4-Aminobenzoate + H+ + Pyruvate  (cytosol)
   Genes: WP_012661530.1

2. 1-deoxy-D-xylulose 5-phosphate synthase, EC 2.2.1.7
   Glyceraldehyde 3-phosphate + H+ + Pyruvate → CO2 + 1-deoxy-D-xylulose 5-phosphate  (cytosol)
   Genes: WP_012662053.1

3. 1-deoxy-D-xylulose reductoisomerase, EC 1.1.1.267
   1-deoxy-D-xylulose 5-phosphate + H+ + NADPH → 2-C-methyl-D-erythritol 4-phosphate + NADP+  (cytosol)
   Genes: WP_012662221.1

4. 2-C-methyl-D-erythritol 4-phosphate cytidylyltransferase, EC 2.7.7.60
   2-C-methyl-D-erythritol 4-phosphate + CTP + H+ → 4-(cytidine 5'-diphospho)-2-C-methyl-D-erythritol + Diphosphate  (cytosol)
   Genes: WP_012660992.1

5. 4-(cytidine 5'-diphospho)-2-C-methyl-D-erythritol kinase, EC 2.7.1.148
   4-(cytidine 5'-diphospho)-2-C-methyl-D-erythritol + ATP → 2-phospho-4-(cytidine 5'-diphospho)-2-C-methyl-D-erythritol + ADP + H+  (cytosol)
   Genes: WP_012661764.1

6. 2-C-methyl-D-erythritol 2,4-cyclodiphosphate synthase, EC 4.6.1.12
   2-phospho-4-(cytidine 5'-diphospho)-2-C-methyl-D-erythritol → 2-C-methyl-D-erythritol 2,4-cyclodiphosphate + CMP  (cytosol)
   Genes: WP_012660992.1

7. Pyridoxine 5'-phosphate synthase
   1-deoxy-D-xylulose 5-phosphate + NAD+ + O-Phospho-4-hydroxy-L-threonine → CO2 + H+ + 2 H2O + NADH + Pyridoxine 5'-phosphate + Phosphate  (cytosol)
   Genes: WP_012661637.1 and WP_012661638.1

8. Pyridoxine 5'-phosphate oxidase, EC 1.4.3.5
   O2 + Pyridoxine 5'-phosphate → Hydrogen peroxide + Pyridoxal 5'-phosphate  (cytosol)

9. Thiazole phosphate synthesis
   ATP + Dehydroglycine + 1-deoxy-D-xylulose 5-phosphate + H+ + IscS with bound sulfur + NADPH → 4-Methyl-5-(2-phosphoethyl)-thiazole + AMP + CO2 + 2 H2O + IscS sulfur acceptor protein + NADP+ + Diphosphate  (cytosol)

10. Thiamine-phosphate diphosphorylase, EC 2.5.1.3
   2-Methyl-4-amino-5-hydroxymethylpyrimidine diphosphate + 4-Methyl-5-(2-phosphoethyl)-thiazole + H+ → Diphosphate + Thiamin monophosphate  (cytosol)
   Genes: WP_012661827.1 or WP_012661851.1

11. Thiamine-phosphate kinase, EC 2.7.4.16
   ATP + Thiamin monophosphate → ADP + Thiamine diphosphate  (cytosol)
   Genes: WP_012661146.1

12. Acidphosphatase, EC 3.1.3.2
   2 H2O + Thiamine diphosphate → H+ + 2 Phosphate + Thiamin  (cytosol)

13. ISC Cysteine desulfuration
   L-Cysteine + IscS sulfur acceptor protein → L-Alanine + IscS with bound sulfur  (cytosol)
   Genes: WP_012662174.1

14. 4-amino-2-methyl-5-phosphomethylpyrimidine synthetase
   5-amino-1-(5-phospho-D-ribosyl)imidazole + H2O + NAD+ → 4-Amino-2-methyl-5-phosphomethylpyrimidine + 2 Formate + 3 H+ + NADH  (cytosol)
   Genes: WP_012661731.1

15. Phosphomethylpyrimidine kinase, EC 2.7.4.7
   4-Amino-2-methyl-5-phosphomethylpyrimidine + ATP → 2-Methyl-4-amino-5-hydroxymethylpyrimidine diphosphate + ADP  (cytosol)
   Genes: WP_041570387.1

16. 5-amino-6-(5-phosphoribosylamino)uracil reductase, EC 1.1.1.193
   5-Amino-6-(5'-phosphoribosylamino)uracil + H+ + NADPH → 5-Amino-6-(5'-phosphoribitylamino)uracil + NADP+  (cytosol)
   Genes: WP_012660974.1

17. Pyrimidine phosphatase, EC 3.1.3.-
   5-Amino-6-(5'-phosphoribitylamino)uracil + H2O → 4-(1-D-Ribitylamino)-5-aminouracil + Phosphate  (cytosol)

18. Riboflavin synthase, EC 2.5.1.78
   4-(1-D-Ribitylamino)-5-aminouracil + 3,4-dihydroxy-2-butanone 4-phosphate → 6,7-Dimethyl-8-(1-D-ribityl)lumazine + 2 H2O + Phosphate  (cytosol)
   Genes: WP_012661257.1 and WP_012661804.1

19. Riboflavin synthase, EC 2.5.1.9
   2 6,7-Dimethyl-8-(1-D-ribityl)lumazine → 4-(1-D-Ribitylamino)-5-aminouracil + Riboflavin  (cytosol)
   Genes: WP_012661257.1 and WP_012661804.1

20. Riboflavin kinase, EC 2.7.1.26
   ATP + Riboflavin → ADP + FMN + H+  (cytosol)
   Genes: WP_012661387.1

21. FMN adenylyltransferase, EC 2.7.7.2
   ATP + FMN + H+ → FAD + Diphosphate  (cytosol)
   Genes: WP_012661387.1

22. FMN reductase, EC 1.5.1.42
   FMN + H+ + NADH → Reduced FMN + NAD+  (cytosol)

23. Biotin synthase (ala-L producing)
   L-Cysteine + Dethiobiotin → L-Alanine + Biotin + 2 H+  (cytosol)
   Genes: WP_012660908.1

24. Biotin synthase, EC 2.8.1.6
   Dethiobiotin + 2 Sulfur ⇌ Biotin + Hydrogen sulfide  (cytosol)

25. Chorismate pyruvate lyase, EC 4.1.3.40
   Chorismate → 4-Hydroxybenzoate + Pyruvate  (cytosol)
   Genes: WP_012661633.1

26. Hydroxybenzoate octaprenyltransferase, EC 2.5.1.39
   4-Hydroxybenzoate + All-trans-Octaprenyl diphosphate → 3-Octaprenyl-4-hydroxybenzoate + Diphosphate  (cytosol)
   Genes: WP_012662127.1

27. Octaprenyl-hydroxybenzoate decarboxylase, EC 4.1.1.98
   3-Octaprenyl-4-hydroxybenzoate + H+ → 2-Octaprenylphenol + CO2  (cytosol)
   Genes: WP_012661453.1 or WP_012661476.1

28. 2-Octaprenylphenol hydroxylase
   2-Octaprenylphenol + 0.5 O2 → 2-Octaprenyl-6-hydroxyphenol  (cytosol)

29. 3,4-Dihydroxy-2-butanone-4-phosphate synthase, EC 4.1.99.12
   D-Ribulose 5-phosphate → 3,4-dihydroxy-2-butanone 4-phosphate + Formate + H+  (cytosol)
   Genes: WP_012661319.1

30. Dihydrofolate synthase, EC 6.3.2.17
   ATP + Dihydropteroate + L-Glutamate → ADP + 7,8-Dihydrofolate + H+ + Phosphate  (cytosol)
   Genes: WP_012661747.1

31. Dihydrofolate reductase, EC 1.5.1.3
   7,8-Dihydrofolate + H+ + NADPH ⇌ NADP+ + 5,6,7,8-Tetrahydrofolate  (cytosol)

32. 1,4-dihydroxy-2-napthoyl-CoA synthase
   H+ + O-Succinylbenzoyl-CoA → 1,4-dihydroxy-2-napthoyl-CoA + H2O  (cytosol)

33. 1,4-dihydroxy-2-napthoyl-CoA thioesterase
   1,4-dihydroxy-2-napthoyl-CoA + H2O → CoA + 1,4-Dihydroxy-2-naphthoate + H+  (cytosol)
   Genes: WP_012661274.1

34. 1,4-dihydroxy-2-naphthoate octaprenyltransferase, EC 2.5.1.74
   1,4-Dihydroxy-2-naphthoate + H+ + All-trans-Octaprenyl diphosphate → 2-Demethylmenaquinol 8 + CO2 + Diphosphate  (cytosol)

35. S-adenosylmethione:2-demthylmenaquinole methyltransferase (menaquinone 8), EC 2.1.1.163
   2-Demethylmenaquinol 8 + S-Adenosyl-L-methionine → S-Adenosyl-L-homocysteine + H+ + Menaquinol 8  (cytosol)

36. 1-hydroxy-2-methyl-2-(E)-butenyl 4-diphosphate reductase (dmpp), EC 1.17.1.2
   H+ + 1-hydroxy-2-methyl-2-(E)-butenyl 4-diphosphate + NADH → Dimethylallyl diphosphate + H2O + NAD+  (cytosol)
   Genes: WP_012661239.1 or WP_012661896.1

37. Dimethylallyltranstransferase, EC 2.5.1.1
   Dimethylallyl diphosphate + Isopentenyl diphosphate → Geranyl diphosphate + Diphosphate  (cytosol)
   Genes: WP_041570316.1

38. Geranyltranstransferase, EC 2.5.1.10
   Geranyl diphosphate + Isopentenyl diphosphate → Farnesyl diphosphate + Diphosphate  (cytosol)
   Genes: WP_041570316.1

39. Octaprenyl pyrophosphate synthase, EC 2.5.1.90
   Farnesyl diphosphate + 5 Isopentenyl diphosphate → All-trans-Octaprenyl diphosphate + 5 Diphosphate  (cytosol)
   Genes: WP_012661481.1

40. Undecaprenyl diphosphate synthase, EC 2.5.1, 2.5.1.31, 2.5.1.
   Farnesyl diphosphate + 8 Isopentenyl diphosphate → 8 Diphosphate + Undecaprenyl diphosphate  (cytosol)
   Genes: WP_012661684.1

41. Erythrose 4-phosphate dehydrogenase, EC 1.2.1.72
   D-Erythrose 4-phosphate + H2O + NAD+ ⇌ 4-Phospho-D-erythronate + 2 H+ + NADH  (cytosol)
   Genes: WP_012661158.1

42. Erythronate 4-phosphate (4per) dehydrogenase, EC 1.1.1.290
   4-Phospho-D-erythronate + NAD+ ⇌ H+ + NADH + 2-Oxo-3-hydroxy-4-phosphobutanoate  (cytosol)

43. O-Phospho-4-hydroxy-L-threonine:2-oxoglutarate aminotransferase, EC 2.6.1.52
   L-Glutamate + 2-Oxo-3-hydroxy-4-phosphobutanoate ⇌ 2-Oxoglutarate + O-Phospho-4-hydroxy-L-threonine  (cytosol)

44. GDP diphosphokinase, EC 2.7.6.5
   ATP + GDP → AMP + H+ + Guanosine 3',5'-bis(diphosphate)  (cytosol)
   Genes: WP_012661329.1

45. Guanosine-3',5'-bis(diphosphate) 3'-diphosphatase, EC 3.1.7.2
   H2O + Guanosine 3',5'-bis(diphosphate) → GDP + Diphosphate  (cytosol)
   Genes: WP_012661329.1

46. Glutathione oxidoreductase, EC 1.8.1.7
   Oxidized glutathione + H+ + NADPH ⇌ 2 Reduced glutathione + NADP+  (cytosol)

47. GTP cyclohydrolase I, EC 3.5.4.16
   GTP + H2O → 2-Amino-4-hydroxy-6-(erythro-1,2,3-trihydroxypropyl)dihydropteridine triphosphate + Formate + H+  (cytosol)
   Genes: WP_012660760.1 or WP_012662169.1

48. Dihydroneopterin triphosphate pyrophosphatase, EC 3.6.1.67
   2-Amino-4-hydroxy-6-(erythro-1,2,3-trihydroxypropyl)dihydropteridine triphosphate + H2O → Dihydroneopterin monophosphate + H+ + Diphosphate  (cytosol)
   Genes: WP_012661380.1 or WP_012661783.1

49. Dihydroneopterin monophosphate dephosphorylase, EC 3.6.1.-
   Dihydroneopterin monophosphate + H2O → Dihydroneopterin + Phosphate  (cytosol)
   Genes: WP_012661380.1 or WP_012661783.1

50. GTP diphosphokinase, EC 2.7.6.5
   ATP + GTP → AMP + Guanosine 3'-diphosphate 5'-triphosphate + H+  (cytosol)
   Genes: WP_012661329.1

51. Guanosine 3'-diphosphate 5'-triphosphate 3'-diphosphatase, EC 3.1.7.2
   Guanosine 3'-diphosphate 5'-triphosphate + H2O → GTP + Diphosphate  (cytosol)
   Genes: WP_012661329.1

52. Hydroxyethylthiazole kinase, EC 2.7.1.50
   4-Methyl-5-(2-hydroxyethyl)-thiazole + ATP → 4-Methyl-5-(2-phosphoethyl)-thiazole + ADP + H+  (cytosol)
   Genes: WP_012661828.1

53. Hydroxymethylpyrimidine kinase (ATP), EC 2.7.1.49
   4-Amino-5-hydroxymethyl-2-methylpyrimidine + ATP → 4-Amino-2-methyl-5-phosphomethylpyrimidine + ADP + H+  (cytosol)
   Genes: WP_041570387.1

54. 1-hydroxy-2-methyl-2-(E)-butenyl 4-diphosphate reductase (ipdp), EC 1.17.1.2
   H+ + 1-hydroxy-2-methyl-2-(E)-butenyl 4-diphosphate + NADH → H2O + Isopentenyl diphosphate + NAD+  (cytosol)
   Genes: WP_012661239.1 or WP_012661896.1

55. 3-methyl-2-oxobutanoate hydroxymethyltransferase, EC 2.1.2.11
   3-Methyl-2-oxobutanoate + H2O + 5,10-Methylenetetrahydrofolate → 2-Dehydropantoate + 5,6,7,8-Tetrahydrofolate  (cytosol)

56. 2-dehydropantoate 2-reductase, EC 1.1.1.169
   2-Dehydropantoate + H+ + NADPH → NADP+ + (R)-Pantoate  (cytosol)
   Genes: WP_012661655.1

57. Pantothenate synthase, EC 6.3.2.1
   Beta-Alanine + ATP + (R)-Pantoate → AMP + H+ + (R)-Pantothenate + Diphosphate  (cytosol)

58. Pantothenate kinase, EC 2.7.1.33
   ATP + (R)-Pantothenate → D-4'-Phosphopantothenate + ADP + H+  (cytosol)
   Genes: WP_012661212.1

59. Phosphopantothenate-cysteine ligase, EC 6.3.2.5
   D-4'-Phosphopantothenate + CTP + L-Cysteine → N-((R)-4-Phosphopantothenoyl)-L-cysteine + CMP + H+ + Diphosphate  (cytosol)
   Genes: WP_012661686.1

60. Phosphopantothenoylcysteine decarboxylase, EC 4.1.1.36
   N-((R)-4-Phosphopantothenoyl)-L-cysteine + H+ → CO2 + Pantetheine 4'-phosphate  (cytosol)
   Genes: WP_012661686.1

61. Pantetheine-phosphate adenylyltransferase, EC 2.7.7.3
   ATP + H+ + Pantetheine 4'-phosphate → Dephospho-CoA + Diphosphate  (cytosol)
   Genes: WP_012661454.1

62. Dephospho-CoA kinase, EC 2.7.1.24
   ATP + Dephospho-CoA → ADP + CoA + H+  (cytosol)
   Genes: WP_012660806.1

63. NAD diphosphatase, EC 3.6.1.9
   H2O + NAD+ → AMP + 2 H+ + NMN  (cytosol)
   Genes: WP_012661385.1

64. Nicotinamide-nucleotide adenylyltransferase, EC 2.7.7.18
   ATP + H+ + NMN → NAD+ + Diphosphate  (cytosol)
   Genes: WP_012661159.1

65. NAD kinase, EC 2.7.1.23
   ATP + NAD+ → ADP + H+ + NADP+  (cytosol)
   Genes: WP_012661362.1

66. NAD synthase (nh3), EC 6.3.1.5
   ATP + Deamino-NAD+ + Ammonium → AMP + H+ + NAD+ + Diphosphate  (cytosol)
   Genes: WP_012661608.1

67. Nicotinamidase, EC 3.5.1.19
   H2O + Nicotinamide → Nicotinate + Ammonium  (cytosol)
   Genes: WP_012660954.1

68. Tyrosine lyase, EC 4.1.99.19
   S-Adenosyl-L-methionine + NADPH + L-Tyrosine → P-Cresol + 5'-Deoxyadenosine + Dehydroglycine + H+ + L-Methionine + NADP+  (cytosol)
   Genes: WP_012661853.1

69. 5'-deoxyadenosine nuclosidase
   5'-Deoxyadenosine + H2O → 5'-deoxyribose + Adenine  (cytosol)

70. Coproporphyrinogen oxidase (O2 required), EC 1.3.3.3
   Coproporphyrinogen III + 2 H+ + O2 → 2 CO2 + 2 H2O + Protoporphyrinogen IX  (cytosol)
   Genes: WP_012662244.1 or (WP_012661379.1 and WP_012661836.1)

71. Protoporphyrinogen oxidase (aerobic), EC 1.3.3.4
   1.5 O2 + Protoporphyrinogen IX → 3 H2O + Protoporphyrin  (cytosol)
   Genes: WP_012661286.1 or WP_012662246.1

72. Ferrochelatase, EC 4.99.1.1
   Fe2+ + Protoporphyrin → 2 H+ + Protoheme  (cytosol)
   Genes: WP_012661774.1

73. Glutamate-1-semialdehyde aminotransferase, EC 5.4.3.8
   L-Glutamate 1-semialdehyde ⇌ 5-Amino-4-oxopentanoate  (cytosol)
   Genes: WP_012661296.1

74. Porphobilinogen synthase, EC 4.2.1.24
   2 5-Amino-4-oxopentanoate → H+ + 2 H2O + Porphobilinogen  (cytosol)
   Genes: WP_012661834.1

75. Hydroxymethylbilane synthase, EC 4.3.1.8
   H2O + 4 Porphobilinogen → Hydroxymethylbilane + 4 Ammonium  (cytosol)
   Genes: WP_012661477.1

76. Uroporphyrinogen-III synthase, EC 4.2.1.75
   Hydroxymethylbilane → H2O + Uroporphyrinogen III  (cytosol)
   Genes: WP_049752001.1

77. Uroporphyrinogen decarboxylase (uroporphyrinogen III), EC 4.1.1.37
   4 H+ + Uroporphyrinogen III → 4 CO2 + Coproporphyrinogen III  (cytosol)
   Genes: WP_012661247.1

78. Glutamyl-tRNA reductase, EC 1.2.1.70
   L-Glutamyl-tRNA(Glu) + H+ + NADPH → L-Glutamate 1-semialdehyde + NADP+ + TRNA (Glu)  (cytosol)
   Genes: WP_012661480.1

79. Glutamyl-tRNA synthetase, EC 6.1.1.24
   ATP + L-Glutamate + TRNA (Glu) → AMP + L-Glutamyl-tRNA(Glu) + Diphosphate  (cytosol)
   Genes: WP_012661429.1 and WP_012661993.1

Subsystem: Cofactor and Prosthetic Group Biosynthesis